Path2Models BMID000000140473: Carotenoid biosynthesis
Organism: Alicycliphilus denitrificans (strain JCM 14587 / BC)
4 reactions and 3 genes.
The model assigns no subsystems; reactions are grouped by the KEGG pathway of their KEGG reaction, so a group may be only a fragment of its pathway. Arrows are two-way because the pipeline did not curate directions.

reaction | equation | compartment | EC | gene rule | PMID
MNXR57020_i: Geranylgeranyl-diphosphate:geranylgeranyl-diphosphate geranylgeranyltransferase | 2 Geranylgeranyl diphosphate ⇌ diphosphate(3-) + (1R,2R,3R)-prephytoene diphosphate | intracellular | 2.5.1.32, 2.5.1.99 | Alide_2993 or MetaCyc_GHGY_3037_MONOMER | -
MNXR15602_i: prephytoene diphosphate:geranylgeranyl-diphosphate geranylgeranyltransferase | diphosphate(3-) + 15-cis-phytoene ⇌ (1R,2R,3R)-prephytoene diphosphate | intracellular | 2.5.1.32 | Alide_2993 or MetaCyc_GHGY_3037_MONOMER | -
MNXR8603_i: prephytoene diphosphate:geranylgeranyl-diphosphate geranylgeranyltransferase | diphosphate(3-) + all-trans-phytoene ⇌ (1R,2R,3R)-prephytoene diphosphate | intracellular | 2.5.1.32, 2.5.1.99 | Alide_2993 | -
MNXR59177_i: farnesyl-diphosphate:farnesyl-diphosphate farnesyltransferase | 2 Farnesyl diphosphate ⇌ diphosphate(3-) + presqualene diphosphate | intracellular | 2.5.1.-, 2.5.1.103, 2.5.1.21, 2.5.1.96 | MetaCyc_GHGY_3036_MONOMER | -

Genes: Alide_2993, MetaCyc_GHGY_3037_MONOMER, MetaCyc_GHGY_3036_MONOMER